Alanine and Aspartate Metabolism in Saccharomyces cerevisiae S288C
Subsystem of The Consensus Genome-Scale Metabolic Model of Yeast (kaistsystemsbiology/MEResource), a genome-scale metabolic model of Saccharomyces cerevisiae S288C. It holds 7 reactions and 7 genes.
The model file names no subsystems; reactions are grouped by the subsystem or pathway that their identifiers have in BiGG, VMH, KEGG or MetaCyc, so a group may be only a fragment of its pathway.

1. aspartate transaminase, EC 2.6.1.1
   L-glutamate + oxaloacetate => 2-oxoglutarate + L-aspartate  (mitochondrion)
   Genes: AAT1 [YKL106W]
   Evidence: PMID 1482685

2. aspartate transaminase, EC 2.6.1.1
   2-oxoglutarate + L-aspartate <=> L-glutamate + oxaloacetate  (peroxisome)
   Genes: AAT2 [YLR027C]
   Evidence: PMID 9288922

3. Monoamide of a dicarboxylic acid amidohydrolase, EC 3.5.1.3
   H2O + 2-Oxoglutaramate <=> 2-oxoglutarate + ammonium  (cytoplasm)
   Genes: NIT3 [YLR351C]

4. aspartate transaminase, EC 2.6.1.1
   2-oxoglutarate + L-aspartate <=> L-glutamate + oxaloacetate  (cytoplasm)
   Genes: AAT2 [YLR027C]
   Evidence: PMID 1859361

5. L-Alanine:2-oxoglutarate aminotransferase, EC 2.6.1.2
   2-oxoglutarate + L-alanine <=> L-glutamate + pyruvate  (cytoplasm)
   Genes: ALT2 [YDR111C]

6. asparagine synthase (glutamine-hydrolysing), EC 6.3.5.4
   ATP + H2O + L-aspartate + L-glutamine => AMP + diphosphate + H+ + L-asparagine + L-glutamate  (cytoplasm)
   Genes: ASN2 [YGR124W] or ASN1 [YPR145W]
   Evidence: PMID 9881155

7. L-asparaginase, EC 3.5.1.1
   H2O + L-asparagine => ammonium + L-aspartate  (cytoplasm)
   Genes: ASP1 [YDR321W]
   Evidence: PMID 8026756

Genes: ASN2, ASN1, AAT2, AAT1, ASP1, ALT2, NIT3